Glyoxylate and dicarboxylate metabolism in Saccharomyces cerevisiae S288C
Subsystem of The Consensus Genome-Scale Metabolic Model of Yeast (hongzhonglu/digital_cell_course), a genome-scale metabolic model of Saccharomyces cerevisiae S288C. It holds 5 reactions and 1 gene.

- 2 hydrogen peroxide → 2 H2O + oxygen in the cytoplasm. catalase (EC 1.11.1.6), encoded by CTT1. PMID 3536508. KEGG ID curated (PR #220)
- H2O + 2-phosphoglycolate → phosphate + glycolate in the cytoplasm. 2-phosphoglycolate phosphohydrolase (EC 3.1.3.18), no gene assigned. added after the Biolog update (PR #149); rhea:14369;2-phosphoglycolate_P Source
- 3-oxalomalate(3-) ⇌ glyoxylate + oxaloacetate in the cytoplasm. 3-oxalomalate glyoxylate-lyase (oxaloacetate-forming) (EC 4.1.3.13), no gene assigned. added after the Biolog update (PR #149); rhea:22032;3-oxalomalate(3-)_C Source
- CoA + H+ + 2-hydroxyglutarate ⇌ glyoxylate + H2O + propionyl-CoA in the cytoplasm. seed:rxn00681, no gene assigned. metabolites observed in metabolomics data (PR #156) | model.S(400,3932) curated (PR #222) | model.S(601,3932) curated (PR #222) | model.S(610,3932) curated (PR #222)
- glyoxylate + H2O + propionyl-CoA → CoA + H+ + (2R,3S)-3-methylmalate in the cytoplasm. malate/beta-methylmalate synthase (EC 2.3.3.-), no gene assigned. metabolites observed in metabolomics data (PR #156)